A KEGG organism pathway
Organism: Taylorella equigenitalis MCE9 (Prokaryotes > Bacteria > Betaproteobacteria > Taylorella)
Projected from a reference pathway through KEGG orthologs, so not all of it need apply to this organism.
Only part of this genome's gene assignments is listed here.

## Reaction sequence 1
(1) Pyruvate + Thiamin diphosphate => 2-(alpha-Hydroxyethyl)thiamine diphosphate. Pyruvate + Thiamin diphosphate <=> 2-(alpha-Hydroxyethyl)thiamine diphosphate + CO2 (R00014, EC 1.2.4.1). Catalysed by pyruvate dehydrogenase E1 component: TEQUI_1387.
(2) 2-(alpha-Hydroxyethyl)thiamine diphosphate + Enzyme N6-(lipoyl)lysine <=> [Dihydrolipoyllysine-residue acetyltransferase] S-acetyldihydrolipoyllysine + Thiamin diphosphate (R03270, EC 1.2.4.1). Catalysed by pyruvate dehydrogenase E1 component: TEQUI_1387.
(3) [Dihydrolipoyllysine-residue acetyltransferase] S-acetyldihydrolipoyllysine => Acetyl-CoA + Enzyme N6-(dihydrolipoyl)lysine. Acetyl-CoA + Enzyme N6-(dihydrolipoyl)lysine <=> CoA + [Dihydrolipoyllysine-residue acetyltransferase] S-acetyldihydrolipoyllysine (R02569, EC 2.3.1.12). Catalysed by pyruvate dehydrogenase E2 component (dihydrolipoyllysine-residue acetyltransferase): TEQUI_1388.
  Alternative to steps 1-3: Pyruvate => Acetyl-CoA. Pyruvate + CoA + NAD+ <=> Acetyl-CoA + CO2 + NADH + H+ (R00209, EC 1.2.1.104). Catalysed by pyruvate dehydrogenase E1 component: TEQUI_1387; dihydrolipoyl dehydrogenase: TEQUI_1311, TEQUI_1389; pyruvate dehydrogenase E2 component (dihydrolipoyllysine-residue acetyltransferase): TEQUI_1388.
(4) Enzyme N6-(dihydrolipoyl)lysine <=> Enzyme N6-(lipoyl)lysine. Enzyme N6-(dihydrolipoyl)lysine + NAD+ <=> Enzyme N6-(lipoyl)lysine + NADH + H+ (R07618, EC 1.8.1.4). Catalysed by dihydrolipoyl dehydrogenase: TEQUI_1311, TEQUI_1389.

## Reaction sequence 2
(1) Octanoyl-[acp] => [Lipoyl-carrier protein E2]-N6-octanoyl-L-lysine. Octanoyl-[acp] + Lipoyl-carrier protein E2 <=> [Lipoyl-carrier protein E2]-N6-octanoyl-L-lysine + Acyl-carrier protein (R12427, EC 2.3.1.181). Catalysed by lipoyl(octanoyl) transferase: TEQUI_0687.
(2) [Lipoyl-carrier protein E2]-N6-octanoyl-L-lysine => Enzyme N6-(dihydrolipoyl)lysine. [Lipoyl-carrier protein E2]-N6-octanoyl-L-lysine + [Fe-S] cluster scaffold protein carrying a [4Fe-4S]2+ cluster + 2 S-Adenosyl-L-methionine + 2 Reduced [2Fe-2S] ferredoxin + 8 H+ <=> Enzyme N6-(dihydrolipoyl)lysine + [Fe-S] cluster scaffold protein + 2 Hydrogen sulfide + 4 Fe2+ + 2 L-Methionine + 2 5'-Deoxyadenosine + 2 Oxidized [2Fe-2S] ferredoxin (R12423, EC 2.8.1.8). Catalysed by lipoyl synthase: TEQUI_0690.
(3) From the substrate of step 1: Octanoyl-[acp] => [Glycine cleavage system H]-N6-octanoyl-L-lysine. Octanoyl-[acp] + Glycine cleavage system H <=> [Glycine cleavage system H]-N6-octanoyl-L-lysine + Acyl-carrier protein (R12428, EC 2.3.1.181). Catalysed by lipoyl(octanoyl) transferase: TEQUI_0687.
(4) [Glycine cleavage system H]-N6-octanoyl-L-lysine => Dihydrolipoylprotein. [Glycine cleavage system H]-N6-octanoyl-L-lysine + [Fe-S] cluster scaffold protein carrying a [4Fe-4S]2+ cluster + 2 S-Adenosyl-L-methionine + 2 Reduced [2Fe-2S] ferredoxin + 8 H+ <=> Dihydrolipoylprotein + [Fe-S] cluster scaffold protein + 2 Hydrogen sulfide + 4 Fe2+ + 2 L-Methionine + 2 5'-Deoxyadenosine + 2 Oxidized [2Fe-2S] ferredoxin (R12424, EC 2.8.1.8). Catalysed by lipoyl synthase: TEQUI_0690.

## Reaction sequence 3
(1) Glycine + Lipoylprotein <=> [Protein]-S8-aminomethyldihydrolipoyllysine + CO2 (R03425, EC 1.4.4.2). Catalysed by glycine cleavage system P protein (glycine dehydrogenase): TEQUI_0939.
(2) [Protein]-S8-aminomethyldihydrolipoyllysine + Tetrahydrofolate <=> Dihydrolipoylprotein + 5,10-Methylenetetrahydrofolate + Ammonia (R04125, EC 2.1.2.10). Catalysed by glycine cleavage system T protein (aminomethyltransferase): TEQUI_0937.
(3) Dihydrolipoylprotein <=> Lipoylprotein. Dihydrolipoylprotein + NAD+ <=> Lipoylprotein + NADH + H+ (R03815, EC 1.8.1.4). Catalysed by dihydrolipoyl dehydrogenase: TEQUI_1311, TEQUI_1389.
(4) From the substrate of step 2: Glycine + Tetrahydrofolate => Ammonia + 5,10-Methylenetetrahydrofolate. Glycine + Tetrahydrofolate + NAD+ <=> 5,10-Methylenetetrahydrofolate + Ammonia + CO2 + NADH + H+ (R01221, EC 1.4.1.27). Catalysed by glycine cleavage system P protein (glycine dehydrogenase): TEQUI_0939; dihydrolipoyl dehydrogenase: TEQUI_1311, TEQUI_1389; glycine cleavage system T protein (aminomethyltransferase): TEQUI_0937; glycine cleavage system H protein: TEQUI_0938.

## Further reactions
  2-Oxoglutarate + Thiamin diphosphate => 3-Carboxy-1-hydroxypropyl-ThPP. 2-Oxoglutarate + Thiamin diphosphate <=> 3-Carboxy-1-hydroxypropyl-ThPP + CO2 (R00621, EC 1.2.4.2). Catalysed by 2-oxoglutarate dehydrogenase E1 component: TEQUI_1309.
  3-Carboxy-1-hydroxypropyl-ThPP + Enzyme N6-(lipoyl)lysine <=> [Dihydrolipoyllysine-residue succinyltransferase] S-succinyldihydrolipoyllysine + Thiamin diphosphate (R03316, EC 1.2.4.2). Catalysed by 2-oxoglutarate dehydrogenase E1 component: TEQUI_1309.
  [Dihydrolipoyllysine-residue succinyltransferase] S-glutaryldihydrolipoyllysine => Enzyme N6-(dihydrolipoyl)lysine + Glutaryl-CoA. Glutaryl-CoA + Enzyme N6-(dihydrolipoyl)lysine <=> CoA + [Dihydrolipoyllysine-residue succinyltransferase] S-glutaryldihydrolipoyllysine (R02571, EC 2.3.1.61). Catalysed by 2-oxoglutarate dehydrogenase E2 component (dihydrolipoamide succinyltransferase): TEQUI_1310.
  [Dihydrolipoyllysine-residue succinyltransferase] S-succinyldihydrolipoyllysine => Succinyl-CoA + Enzyme N6-(dihydrolipoyl)lysine. Succinyl-CoA + Enzyme N6-(dihydrolipoyl)lysine <=> CoA + [Dihydrolipoyllysine-residue succinyltransferase] S-succinyldihydrolipoyllysine (R02570, EC 2.3.1.61). Catalysed by 2-oxoglutarate dehydrogenase E2 component (dihydrolipoamide succinyltransferase): TEQUI_1310.

The pathway described above: Lipoic acid metabolism - Taylorella equigenitalis MCE9
KEGG pathway teq00785
Class: Metabolism > Metabolism of cofactors and vitamins

## Modules complete in this genome
  Glycine cleavage system (M00621)
  Pyruvate oxidation, pyruvate => acetyl-CoA (M00307)
  Lipoic acid biosynthesis, plants and bacteria, octanoyl-ACP => dihydrolipoyl-E2/H (M00881)
